# Cardiolipin Biosynthesis CL(18:1(9Z)/16:0/22:5(7Z,10Z,13Z,16Z,19Z)/22:5(4Z,7Z,10Z,13Z,16Z)) (SMP0094387, PW095408)

Organism: Rattus norvegicus
Category: Metabolic

## Description
Cardiolipin (CL) is an important component of the inner mitochondrial membrane where it constitutes about 20% of the total lipid composition. It is essential for the optimal function of numerous enzymes that are involved in mitochondrial energy metabolism (Wikipedia). Cardiolipin biosynthesis occurs mainly in the mitochondria, but there also exists an alternative synthesis route for CDP-diacylglycerol that takes place in the endoplasmic reticulum. This second route may supplement this pathway. All membrane-localized enzymes are coloured dark green in the image. First, dihydroxyacetone phosphate (or glycerone phosphate) from glycolysis is used by the cytosolic enzyme glycerol-3-phosphate dehydrogenase [NAD(+)] to synthesize sn-glycerol 3-phosphate. Second, the mitochondrial outer membrane enzyme glycerol-3-phosphate acyltransferase esterifies an acyl-group to the sn-1 position of sn-glycerol 3-phosphate to form 1-acyl-sn-glycerol 3-phosphate (lysophosphatidic acid or LPA). Third, the enzyme 1-acyl-sn-glycerol-3-phosphate acyltransferase converts LPA into phosphatidic acid (PA or 1,2-diacyl-sn-glycerol 3-phosphate) by esterifying an acyl-group to the sn-2 position of the glycerol backbone. PA is then transferred to the inner mitochondrial membrane to continue cardiolipin synthesis. Fourth, magnesium-dependent phosphatidate cytidylyltransferase catalyzes the conversion of PA into CDP-diacylglycerol. Fifth, CDP-diacylglycerol--glycerol-3-phosphate 3-phosphatidyltransferase synthesizes phosphatidylglycerophosphate (PGP). Sixth, phosphatidylglycerophosphatase and protein-tyrosine phosphatase dephosphorylates PGP to form phosphatidylglycerol (PG). Last, cardiolipin synthase catalyzes the synthesis of cardiolipin by transferring a phosphatidyl group from a second CDP-diacylglycerol to PG. It requires a divalent metal cation cofactor.

## Proteins
Phosphatidate cytidylyltransferase (Cds2, G3V8W2); Phosphatidylglycerophosphatase and protein-tyrosine phosphatase 1 (Ptpmt1, G3V7B6); CDP-diacylglycerol--glycerol-3-phosphate 3-phosphatidyltransferase (Pgs1, D4A5W8); Cardiolipin synthase (CMP-forming) (Crls1, Q5U2V5); Glycerol-3-phosphate dehydrogenase [NAD(+)] (Gpd1l, D3ZAP9); Glycerol-3-phosphate acyltransferase 2, mitochondrial (Gpat2, D3ZI76); 1-acylglycerol-3-phosphate O-acyltransferase 1

## Metabolites
CDP-DG(18:1(9Z)/16:0); CDP-DG(22:5(7Z,10Z,13Z,16Z,19Z)/22:5(4Z,7Z,10Z,13Z,16Z)); CL(18:1(9Z)/16:0/22:5(7Z,10Z,13Z,16Z,19Z)/22:5(4Z,7Z,10Z,13Z,16Z)); Coenzyme A; Cytidine monophosphate; Cytidine triphosphate; Dihydroxyacetone phosphate; Glycerol 3-phosphate; Hydrogen Ion; LPA(18:1(9Z)/0:0); NAD; NADH; Oleoyl-CoA; PA(18:1(9Z)/16:0); PG(18:1(9Z)/16:0); PGP(18:1(9Z)/16:0); Palmityl-CoA; Phosphate; Pyrophosphate; Water

## Steps
1. NADH + Dihydroxyacetone phosphate + Hydrogen Ion => NAD + Glycerol 3-phosphate; catalyst: Glycerol-3-phosphate dehydrogenase [NAD(+)], cytoplasmic (Gpd1l)
2. Oleoyl-CoA + Glycerol 3-phosphate => Coenzyme A + LPA(18:1(9Z)/0:0); catalyst: Glycerol-3-phosphate acyltransferase 2, mitochondrial (Gpat2)
3. LPA(18:1(9Z)/0:0) + Palmityl-CoA => Coenzyme A + PA(18:1(9Z)/16:0); catalyst: 1-acylglycerol-3-phosphate O-acyltransferase 1
4. Transport: PA(18:1(9Z)/16:0) [Mitochondrial Outer Membrane] => PA(18:1(9Z)/16:0) [Mitochondrial Inner Membrane]
5. PA(18:1(9Z)/16:0) + Cytidine triphosphate => CDP-DG(18:1(9Z)/16:0) + Pyrophosphate; catalyst: Phosphatidate cytidylyltransferase (Cds2); EC 2.7.7.41
6. CDP-DG(18:1(9Z)/16:0) + Glycerol 3-phosphate => Cytidine monophosphate + PGP(18:1(9Z)/16:0); catalyst: CDP-diacylglycerol--glycerol-3-phosphate 3-phosphatidyltransferase (Pgs1); EC 2.7.8.5
7. PGP(18:1(9Z)/16:0) + Water => PG(18:1(9Z)/16:0) + Phosphate; catalyst: Phosphatidylglycerophosphatase and protein-tyrosine phosphatase 1 (Ptpmt1)
8. CDP-DG(22:5(7Z,10Z,13Z,16Z,19Z)/22:5(4Z,7Z,10Z,13Z,16Z)) + PG(18:1(9Z)/16:0) => Cytidine monophosphate + CL(18:1(9Z)/16:0/22:5(7Z,10Z,13Z,16Z,19Z)/22:5(4Z,7Z,10Z,13Z,16Z)); catalyst: Cardiolipin synthase (CMP-forming) (Crls1)

## Linked pathways
Glycolysis via Dihydroxyacetone phosphate